Organism: Acidaminococcus intestini
Category: Metabolite Pathway / Metabolic
Propagated by homology from SMP0653530

## Description
The metabolism of 1-Acyl-sn-glycero-3-phosphoethanolamine compounds represents a tightly coordinated sequence of biosynthetic and degradative processes that connect lipid metabolism with central carbon pathways such as glycolysis. The pathway typically begins with the formation of glycerol 3-phosphate, generated through the NADPH-dependent reduction of dihydroxyacetone phosphate (DHAP) by glycerol-3-phosphate dehydrogenase, linking the lipid pathway to glycolytic intermediates. This glycerol 3-phosphate then serves as a foundational scaffold for phospholipid biosynthesis. In the first acylation step, glycerol-3-phosphate acyltransferase transfers an acyl group from a corresponding acyl-CoA (such as lauroyl-, myristoyl-, or palmitoyl-CoA) to the sn-1 position, producing a lysophosphatidic acid (LysoPA) species. A second acyl chain, typically unsaturated, is added at the sn-2 position by 1-acylglycerol-3-phosphate O-acyltransferase, forming a fully acylated phosphatidic acid (PA). This PA is then activated by CDP-diglyceride synthetase using cytidine triphosphate (CTP) to yield CDP-diacylglycerol (CDP-DG), a key intermediate in the biosynthesis of phospholipids. Through the action of phosphatidylserine synthase, L-serine is incorporated to form phosphatidylserine (PS), which is subsequently decarboxylated by phosphatidylserine decarboxylase to produce phosphatidylethanolamine (PE). This PE can then undergo N-acylation of its ethanolamine headgroup, catalyzed by phospholipase A1, which transfers an additional acyl group (often saturated) from an acyl-CoA to form 1-Acyl-sn-glycero-3-phosphoethanolamine (N-acyl-PE). At this point, the N-acyl-PE molecule may function as a membrane-associated signaling or structural lipid. However, it can also be routed back into central metabolism. Glycerophosphoryl diester phosphodiesterase hydrolyzes the compound to yield 1-acyl-sn-glycerol 3-phosphate, ethanolamine, and a proton. The liberated ethanolamine is further catabolized by ethanolamine ammonia-lyase, which converts it into acetaldehyde and ammonia. Acetaldehyde is then oxidized by acetaldehyde dehydrogenase in the presence of NAD⁺ and Coenzyme A to form acetyl-CoA, a core metabolic intermediate that feeds directly into the TCA cycle or glycolysis via the acetyl-CoA.

Pathway: 2-Acyl-sn-glycero-3-phosphoglycerol (n-C12:0) metabolism (SMP0701191)